A KEGG organism pathway
Organism: Salmonella enterica subsp. enterica serovar Paratyphi A ATCC9150 (Prokaryotes > Bacteria > Enterobacteria > Salmonella)
Projected from a reference pathway through KEGG orthologs, so not all of it need apply to this organism.

[Interactions and regulation (reference wiring, genes placed by orthology)]
* ptsI activates ptsH/SPA3125 [ptsH]/SPA3629 [ptsH] by phosphorylation.
* ptsH/SPA3125 [ptsH]/SPA3629 [ptsH] activates the complex of crr + ptsG, nagE, crr, SPA0295 [scrA], the complex of treB + crr, the complex of celB + celA + celC, mtlA, the complex of manZ + manY + manX, the complex of srlE + srlB + srlA, the complex of gatB/SPA1256 [gatB]/SPA3633 [gatB] + sgcC/gatC/SPA3632 [gatC] + sgcA/gatA/SPA3634 [gatA], the complex of sgaT/SPA0522 [ulaA]/SPA1878 [ulaA] + sgaA/SPA0520 [ulaC] + sgaB/SPA0521 [ulaB]/SPA1877 [ulaB] and the complex of SPA3621 [dgaB] + SPA3622 [dgaA] + SPA3619 [dgaD] + SPA3620 [dgaC] by phosphorylation.
* The complex of crr + ptsG is linked to D-Glucose 6-phosphate (relation type not given).
* The complex of manZ + manY + manX is linked to D-Mannose 6-phosphate (relation type not given).
* nagE is linked to N-Acetyl-D-glucosamine 6-phosphate (relation type not given).
* crr is linked to Maltose 6'-phosphate/D-Glucose 6-phosphate (relation type not given).
* SPA0295 [scrA] is linked to Sucrose 6-phosphate (relation type not given).
* crr is linked to Arbutin 6-phosphate/Salicin 6-phosphate/6-Phospho-beta-D-glucosyl-(1,4)-D-glucose (relation type not given).
* crr is linked to N-Acetylmuramic acid 6-phosphate (relation type not given).
* The complex of treB + crr is linked to alpha,alpha'-Trehalose 6-phosphate (relation type not given).
* The complex of SPA3621 [dgaB] + SPA3622 [dgaA] + SPA3619 [dgaD] + SPA3620 [dgaC] is linked to D-Glucosaminate-6-phosphate (relation type not given).
* The complex of gatB/SPA1256 [gatB]/SPA3633 [gatB] + sgcC/gatC/SPA3632 [gatC] + sgcA/gatA/SPA3634 [gatA] is linked to Galactitol 1-phosphate (relation type not given).
* The complex of srlE + srlB + srlA is linked to Sorbitol 6-phosphate (relation type not given).
* mtlA is linked to D-Mannitol 1-phosphate (relation type not given).
* The complex of sgaT/SPA0522 [ulaA]/SPA1878 [ulaA] + sgaA/SPA0520 [ulaC] + sgaB/SPA0521 [ulaB]/SPA1877 [ulaB] is linked to L-Ascorbate 6-phosphate (relation type not given).
* The complex of celB + celA + celC is linked to N,N'-Diacetylchitobiose 6'-phosphate/6-Phospho-beta-D-glucosyl-(1,4)-D-glucose (relation type not given).
* ptsI activates fruB group (fruB, ptsH, SPA3125 [ptsH], SPA3629 [ptsH]) by phosphorylation.
* fruB group activates fruA/SPA3124 [fruA] by phosphorylation.
* D-Glucose is linked to the complex of crr + ptsG (relation type not given).
* D-Mannose is linked to the complex of manZ + manY + manX (relation type not given).
* fruK is linked to beta-D-Fructose 1,6-bisphosphate (relation type not given).
* N-Acetyl-D-glucosamine is linked to nagE (relation type not given).
* Maltose/D-Glucose is linked to crr (relation type not given).
* ptsP activates ptsO by phosphorylation.
* ptsO activates ptsN by phosphorylation.
* Sucrose is linked to SPA0295 [scrA] (relation type not given).
* Arbutin/Salicin/Cellobiose is linked to crr (relation type not given).
* Nitrogen is linked to ptsN (relation type not given).
* alpha,alpha-Trehalose is linked to the complex of treB + crr (relation type not given).
* N-Acetylmuramate is linked to crr (relation type not given).
* D-Sorbitol is linked to the complex of srlE + srlB + srlA (relation type not given).
* Galactitol is linked to the complex of gatB/SPA1256 [gatB]/SPA3633 [gatB] + sgcC/gatC/SPA3632 [gatC] + sgcA/gatA/SPA3634 [gatA] (relation type not given).
* 2-Amino-2-deoxy-D-gluconate is linked to the complex of SPA3621 [dgaB] + SPA3622 [dgaA] + SPA3619 [dgaD] + SPA3620 [dgaC] (relation type not given).
* Mannitol is linked to mtlA (relation type not given).
* Ascorbate is linked to the complex of sgaT/SPA0522 [ulaA]/SPA1878 [ulaA] + sgaA/SPA0520 [ulaC] + sgaB/SPA0521 [ulaB]/SPA1877 [ulaB] (relation type not given).
* Cellobiose/Chitobiose is linked to the complex of celB + celA + celC (relation type not given).

[Genes]
* ptsI (SPA0433): hypothetical protein [K08483; EC 2.7.3.9]
* ptsH (SPA0434): phosphocarrier protein HPr [K02784]
* SPA3125: PTS-transport family phosphoryl transfer protein [K02784]
* SPA3629: putative PTS system phosphocarrier protein [K02784]
* crr (SPA0432): pts system, glucose-specific IIA component [K02777; EC 2.7.1.-]
* ptsG (SPA1648): PTS system, glucose-specific IIBC component [K02779; EC 2.7.1.199]
* nagE (SPA2056): pts system, N-acetylglucosamine-specific IIABC component [K02804; EC 2.7.1.193]
* SPA0295: putative PTS system IIBC component [K02810; EC 2.7.1.211]
* treB (SPA4255): trehalose-specific IIBC component of PTS system [K02819; EC 2.7.1.201]
* mtlA (SPA3536): mannitol-specific enzyme II of phosphotransferase system [K02800; EC 2.7.1.197]
* celC (SPA1530): phosphoenolpyruvate dependent phosphotransferase enzyme III-cellobiose [K02759; EC 2.7.1.196, 2.7.1.205]
* celA (SPA1532): PTS system, cellobiose-specific IIB component [K02760; EC 2.7.1.196, 2.7.1.205]
* celB (SPA1531): PTS system, cellobiose-specific IIC component [K02761]
* manX (SPA1043): PTS system, mannose-specific IIAB component [K02794; EC 2.7.1.191]
* manY (SPA1042): phosphotransferase enzyme II, C component [K02795]
* manZ (SPA1041): phosphotransferase enzyme II, D component [K02796]
* SPA3622: putative PTS system protein [K17464; EC 2.7.1.203]
* SPA3621: putative PTS system protein [K17465; EC 2.7.1.203]
* SPA3620: putative PTS system protein [K17466]
* SPA3619: putative PTS system protein [K17467]
* srlB (SPA2692): glucitol/sorbitol-specific IIA component of PTS system [K02781; EC 2.7.1.198]
* srlE (SPA2691): PTS system, glucitol/sorbitol-specific IIBC component [K02782; EC 2.7.1.198]
* srlA (SPA2690): PTS system, glucitol/sorbitol-specific IIBC component [K02783]
* sgcA (SPA1253): putative phosphotransferase enzyme [K02773; EC 2.7.1.200]
* gatA (SPA3127): PTS system, galactitol-specific IIA component [K02773; EC 2.7.1.200]
* SPA3634: hypothetical protein [K02773; EC 2.7.1.200]
* SPA1256: putative phosphotransferase enzyme [K02774; EC 2.7.1.200]
* gatB (SPA3128): PTS system, galactitol-specific IIB component [K02774; EC 2.7.1.200]
* SPA3633: putative PTS system IIB component [K02774; EC 2.7.1.200]
* sgcC (SPA1255): putative phosphotransferase enzyme [K02775]
* gatC (SPA3129): PTS system, galactitol-specific IIC component [K02775]
* SPA3632: putative PTS system IIC component [K02775]
* SPA0520: putative sugar phosphotransferase component II A [K02821; EC 2.7.1.194]
* sgaA (SPA4202): probable sugar phosphotransferase [K02821; EC 2.7.1.194]
* SPA0521: putative sugar phosphotransferase component II B [K02822; EC 2.7.1.194]
* SPA1877: putative phosphotransferase enzyme II, B component [K02822; EC 2.7.1.194]
* sgaB (SPA4201): putative PTS enzyme IIsga subunit [K02822; EC 2.7.1.194]
* SPA0522: putative membrane protein [K03475]
* SPA1878: possible transport protein [K03475]
* sgaT (SPA4200): putative transport protein SgaT [K03475]
* fruB (SPA0645): fructose-specific IIA/FPR component of PTS system [K11183; EC 2.7.1.202]
* fruA (SPA0647): PTS system, fructose-specific IIBC component [K02770; EC 2.7.1.202]
* SPA3124: PTS system, sugar phosphotransferase enzyme IIBC component [K02770; EC 2.7.1.202]
* fruK (SPA0646): 1-phosphofructokinase [K00882; EC 2.7.1.56]
* ptsP (SPA2868): phosphoenolpyruvate-protein phosphotransferase [K08484; EC 2.7.3.9]
* ptsO (SPA3191): phosphocarrier protein (nitrogen related hpr) [K08485]
* ptsN (SPA3189): nitrogen regulatory IIA protein [K02806; EC 2.7.1.-]

The pathway described above: Phosphotransferase system (PTS) - Salmonella enterica subsp. enterica serovar Paratyphi A ATCC9150
KEGG pathway spt02060
Class: Environmental Information Processing > Membrane transport

The phosphoenolpyruvate (PEP)-dependent phosphotransferase system (PTS) is a major mechanism used by bacteria for uptake of carbohydrates, particularly hexoses, hexitols, and disaccharides, where the source of energy is from PEP. The PTS consists of two general components, enzyme I (EI) and histidine phosphocarrier protein (HPr), and of membrane-bound sugar specific permeases (enzymes II). Each enzyme II (EII) complex consists of one or two hydrophobic integral membrane domains (domains C and D) and two hydrophilic domains (domains A and B). EII complexes may exist as distinct proteins or as a single multidomain protein. The PTS catalyzes the uptake of carbohydrates and their conversion into their respective phosphoesters during transport. There are four successive phosphoryl transfers in the PTS. Initial autophosphorylation of EI, using PEP as a substrate, is followed by transfer of the phosphoryl group from EI to HPr. EIIA catalyzes the self-phosphoryl transfer from HPr after which the phosphoryl group is transferred to histidine or cysteine residues of EIIB. The sugar is transported through the membrane-bound EIIC and is phosphorylated by the appropriate sugar-specific EIIB.
